Starch and sucrose metabolism in Actinomyces timonensis DSM 23838
Subsystem of 521393.3 (emmamglass/ProbioticsAndWomensHealth), a genome-scale metabolic model of Actinomyces timonensis DSM 23838. It holds 16 reactions and 21 genes.
The model file names no subsystems; reactions are grouped by the subsystem or pathway that their identifiers have in BiGG, VMH, KEGG or MetaCyc, so a group may be only a fragment of its pathway.
Identifiers like actp:B6G06_06280 are KEGG genes, often of other species, which seem to stand in for this genome's matching genes.

1. ATP:alpha-maltose 1-phosphotransferase (rxn16792_c), EC 2.7.1.175
   Maltose + ATP ⇌ 4-O-alpha-D-glucopyranosyl-1-O-phosphonato-alpha-D-glucopyranose + ADP + H+  (cytosol)
   Genes: actp:B6G06_06280

2. Maltose alpha-D-glucosylmutase (rxn15226_c), EC 5.4.99.16
   Maltose ⇌ TRHL  (cytosol)
   Genes: actc:CHIBA101_0820

3. rxn11965 (rxn11965_c), EC 2.7.1.69
   TRHL + Protein N-pros-phosphohistidine ⇌ Trehalose 6-phosphate + Protein histidine  (cytosol)
   Genes: actp:B6G06_02205

4. Protein-N(pai)-phosphohistidine:sugar N(pai)-phosphotransferase (rxn15449_c), EC 2.7.1.69
   Maltose + Protein N-pros-phosphohistidine ⇌ maltose-6-phosphate + Protein histidine  (cytosol)
   Genes: actp:B6G06_02205

5. R06212 (rxn15604_c), EC 2.7.1.69
   Sucrose + Protein N-pros-phosphohistidine ⇌ 6-Phosphosucrose + Protein histidine  (cytosol)
   Genes: cpat:CLPA_c29830 or snv:SPNINV200_15440 or actc:CHIBA101_1241

6. Beta-Fructofuranosidase (rxn30018_c), EC 3.2.1.26
   H2O + 6-Phosphosucrose ⇌ D-glucose-6-phosphate + D-Fructose  (cytosol)
   Genes: actc:CHIBA101_1713

7. ADP-glucose: D-glucose 1-alpha-D-glucosyltransferase (rxn15877_c), EC 2.4.1.245
   ADPglucose + ALPHA-D-GLUCOSE ⇌ ADP + TRHL  (cytosol)
   Genes: actp:B6G06_08385

8. Isomaltose 6-alpha-D-glucanohydrolase (rxn15233_c), EC 3.2.1.10
   Brachiose + H2O ⇌ beta-D-Glucose + ALPHA-D-GLUCOSE  (cytosol)
   Genes: actc:CHIBA101_1824

9. Cellobiose Glucohydrolase (rxn33580_c), EC 3.2.1.21
   CELB + H2O ⇌ 2 beta-D-Glucose  (cytosol)
   Genes: now:GBF35_11770 or noa:BKM31_32915 or actp:B6G06_05780

10. maltose glucohydrolase (rxn32595_c), EC 3.2.1.20
   H2O + Maltose ⇌ 2 ALPHA-D-GLUCOSE  (cytosol)
   Genes: actc:CHIBA101_2341 or rbar:AWN76_004235 or acq:AM609_07580

11. R06088 (rxn28256_c), EC 3.2.1.20, 3.2.1.26, 3.2.1.48
   H2O + Sucrose ⇌ ALPHA-D-GLUCOSE + FRUCTOSE  (cytosol)
   Genes: actc:CHIBA101_2341 or rbar:AWN76_004235 or acq:AM609_07580 or actc:CHIBA101_1713

12. Hexokinase (rxn38344_c), EC 2.7.1.1, 2.7.1.4
   FRUCTOSE + ATP ⇌ ADP + H+ + 6-O-phosphonato-beta-D-fructofuranose  (cytosol)
   Genes: actp:B6G06_01315

13. 1,4-alpha-D-Glucan:orthophosphate alpha-D-glucosyltransferase (rxn31426_c), EC 2.4.1.1
   Amylose + Glucose-1-phosphate ⇌ Phosphate + Starch  (cytosol)
   Genes: actc:CHIBA101_1814 or actc:CHIBA101_0107 or actc:CHIBA101_0793

14. D-Glucoside glucohydrolase (rxn06403_c), EC 3.2.1.21
   D-Glucoside + H2O ⇌ ROH + D-Glucose  (cytosol)
   Genes: now:GBF35_11770 or noa:BKM31_32915 or actp:B6G06_05780

15. UDP glucuronic epimerase (rxn38824_c), EC 5.1.3.6
   UDPglucuronate ⇌ UDPgalacturonate  (cytosol)
   Genes: deo:CAY53_10930

16. Adenosine Diphosphate Glucose Pyrophosphorylase (rxn19776_c), EC 2.7.7.27
   ATP + Glucose-1-phosphate → PPi + ADPglucose  (cytosol)
   Genes: actp:B6G06_05255

Genes: actp:B6G06_06280, actc:CHIBA101_0820, actc:CHIBA101_1824, actc:CHIBA101_1814, actc:CHIBA101_0107, actc:CHIBA101_0793, now:GBF35_11770, noa:BKM31_32915, actp:B6G06_05780, deo:CAY53_10930, actp:B6G06_01315, actp:B6G06_02205, cpat:CLPA_c29830, snv:SPNINV200_15440, actc:CHIBA101_1241, actc:CHIBA101_2341, rbar:AWN76_004235, acq:AM609_07580, actc:CHIBA101_1713, actp:B6G06_08385, actp:B6G06_05255